Secondary bile acid biosynthesis - Bifidobacterium animalis subsp. lactis B420
KEGG pathway blw00121
Organism: Bifidobacterium animalis subsp. lactis B420 (Prokaryotes > Bacteria > Actinomycetota > Bifidobacterium)
The steps and any description are KEGG's general ones. This genome's genes are matched to them by orthology.
Class: Metabolism > Lipid metabolism

The secondary bile acids are derived from the primary bile acids by the enzymatic action of intestinal bacteria through the process of deconjugation and dehydroxylation. The secondary bile acids in humans include deoxycholic acid and lithocholic acid, formed from the 7alpha-dehydroxylation of cholic acid and chenodeoxycholic acid, respectively.

Genes:
- W7Y_0865: Choloylglycine hydrolase [K01442; EC 3.5.1.24]
